One subsystem of lane121s003958_shovill (franciscozorrilla/soil_auxo), a genome-scale metabolic model of an organism or community that the file does not name: 3 reactions and 2 genes.
The model file names no subsystems; reactions are grouped by the subsystem or pathway that their identifiers have in BiGG, VMH, KEGG or MetaCyc, so a group may be only a fragment of its pathway.

- H2O + NMN → Phosphate + N Ribosylnicotinamide in the cytosol. Nicotinamide ribonucleotide phosphohydrolase (EC 3.1.3.-, 3.1.3.5), encoded by contig00003_299.
- Phosphate + N Ribosylnicotinamide ⇌ H+ + Nicotinamide + Alpha-D-Ribose 1-phosphate in the cytosol. Purine nucleoside phosphorylase (EC 2.4.2.1), encoded by contig00002_310.
- H2O + Nicotinate D-ribonucleotide → Nicotinate D-ribonucleoside + Phosphate in the cytosol. 5'-nucleotidase (EC 3.1.3.-, 3.1.3.5), encoded by contig00003_299.

Subsystem: NAD Metabolism